One subsystem of Path2Models BMID000000142113, a genome-scale metabolic model of Campylobacter jejuni subsp. jejuni (strain IA3902): 2 reactions and 2 genes.
The model assigns no subsystems; reactions are grouped by the KEGG pathway of their KEGG reaction, so a group may be only a fragment of its pathway. Arrows are two-way because the pipeline did not curate directions.

1. L-tyrosine:2-oxoglutarate aminotransferase, EC 2.6.1.1, 2.6.1.5, 2.6.1.57, 2.6.1.9
   2-oxoglutarate + L-tyrosine zwitterion <=> 3-(4-hydroxyphenyl)pyruvate + L-glutamate  (intracellular)
   Genes: CJSA_0718 or CJSA_0291

2. L-Tyrosine:oxygen oxidoreductase (deaminating), EC 1.4.3.2
   H(+) + H2O + dioxygen + L-tyrosine zwitterion <=> H(+) + NH4(+) + 3-(4-hydroxyphenyl)pyruvate + hydrogen peroxide  (intracellular)
   Genes: CJSA_0291 or CJSA_0718

Genes: CJSA_0718, CJSA_0291

Subsystem: Isoquinoline alkaloid biosynthesis